One subsystem of KBase model GCF_000018205.1, a genome-scale metabolic model of Rickettsia akari str. Hartford: 9 reactions and 3 genes.
The model file names no subsystems; reactions are grouped by the subsystem or pathway that their identifiers have in BiGG, VMH, KEGG or MetaCyc, so a group may be only a fragment of its pathway.

reaction | equation | compartment | EC | gene rule | PMID
(2S,3S)-3-hydroxy-2-methylbutanoyl-CoA:NAD+ oxidoreductase | NAD + 2-methyl-3-hydroxy-butyryl-CoA <=> NADH + H+ + 2-Methylacetoacetyl-CoA | cytosol | 1.1.1.178, 1.1.1.35 | A1C_RS03860 | -
acetyl-CoA:propanoyl-CoA 2-C-acetyltransferase | Acetyl-CoA + Propionyl-CoA <=> CoA + 2-Methylacetoacetyl-CoA | cytosol | 2.3.1.16, 2.3.1.9 | A1C_RS05190 | -
L-Isoleucine:2-oxoglutarate aminotransferase | 2-Oxoglutarate + L-Isoleucine <=> L-Glutamate + 3MOP | cytosol | 2.6.1.42 | A1C_RS02880 | -
L-Valine:2-oxoglutarate aminotransferase | 2-Oxoglutarate + L-Valine <=> L-Glutamate + 3-Methyl-2-oxobutanoate | cytosol | 2.6.1.42, 2.6.1.6 | A1C_RS02880 | -
L-Leucine:2-oxoglutarate aminotransferase | 2-Oxoglutarate + L-Leucine <=> L-Glutamate + 4MOP | cytosol | 2.6.1.42, 2.6.1.6, 2.6.1.67 | A1C_RS02880 | -
(S)-3-Hydroxyisobutyryl-CoA hydro-lyase | H2O + Methacrylyl-CoA <=> (S)-3-Hydroxyisobutyryl-CoA | cytosol | 4.2.1.17 | A1C_RS03860 | -
(2S,3S)-3-Hydroxy-2-methylbutanoyl-CoA hydro-liase | 2-methyl-3-hydroxy-butyryl-CoA <=> H2O + Tiglyl-CoA | cytosol | 4.2.1.17 | A1C_RS03860 | -
(S)-3-Hydroxy-3-methylglutaryl-CoA hydro-lyase (trans-3-methylglutaconyl-CoA-forming) | HMG-CoA => H2O + 3-Methylglutaconyl-CoA | cytosol | 4.2.1.18 | - | -
3-Methylcrotonoyl-CoA:carbon-dioxide ligase (ADP-forming) | ADP + Phosphate + H+ + 3-Methylglutaconyl-CoA => ATP + H2CO3 + Dimethylacryloyl-CoA | cytosol | 6.4.1.4 | - | -

Subsystem: Valine, leucine and isoleucine degradation